Nitrogen metabolism in an organism or community that the file does not name
Subsystem of sboModelWorkspacePreProteins (franciscozorrilla/Chalmers-iGEM2018), a genome-scale metabolic model of an organism or community that the file does not name. It holds 4 reactions and 5 genes.

1. glutamate dehydrogenase (NAD), EC 1.4.1.2
   H2O + L-glutamate + NAD -> 2-oxoglutarate + ammonium + H+ + NADH  (cytoplasm)
   Genes: KQC45159.1
   Note: Reaction included by getModelFromHomology

2. glutamate dehydrogenase (NADP), EC 1.4.1.4
   2-oxoglutarate + ammonium + H+ + NADPH -> H2O + L-glutamate + NADP(+)  (cytoplasm)
   Genes: KQC40809.1 or KQC45699.1
   Note: Reaction included by getModelFromHomology

3. glutamine synthetase, EC 6.3.1.2
   ammonium + ATP + L-glutamate -> ADP + H+ + L-glutamine + phosphate  (cytoplasm)
   Genes: KQC40652.1
   Note: Reaction included by getModelFromHomology

4. glutamate synthase (NADH2), EC 1.4.1.14
   2-oxoglutarate + H+ + L-glutamine + NADH -> 2 L-glutamate + NAD  (cytoplasm)
   Genes: KQC45118.1
   Note: Reaction included by getModelFromHomology

Genes: KQC45159.1, KQC40809.1, KQC45699.1, KQC45118.1, KQC40652.1